Starch and sucrose metabolism in an organism or community that the file does not name
Subsystem of bin_38 (hariszaf/microbetag), a genome-scale metabolic model of an organism or community that the file does not name. It holds 3 reactions and 3 genes.
The model file names no subsystems; reactions are grouped by the subsystem or pathway that their identifiers have in BiGG, VMH, KEGG or MetaCyc, so a group may be only a fragment of its pathway.

1. Alpha glucosidase (MALT), EC 3.2.1.20
   H2O + Maltose → 2 D-Glucose  (cytosol)
   Genes: bin_38_peg_401 or bin_38_peg_493
   KEGG R00028; MetaNetX MNXR101350

2. Maltose 6  phosphate glucosidase (MAL6PG), EC 3.2.1.122
   H2O + Maltose 6'-phosphate ⇌ D-Glucose 6-phosphate + D-Glucose  (cytosol)
   Rhea 20421, 20422; KEGG R00838, R06115; MetaNetX MNXR101336

3. MNXR86162 (PEPA)
   Maltose + Phosphate → H2O + Maltose 6'-phosphate  (cytosol)
   Genes: bin_38_peg_366

Genes: bin_38_peg_401, bin_38_peg_493, bin_38_peg_366